One subsystem of KBase model GCF_000020725.1, a genome-scale metabolic model of Citrifermentans bemidjiense Bem: 6 reactions and 8 genes.
The model file names no subsystems; reactions are grouped by the subsystem or pathway that their identifiers have in BiGG, VMH, KEGG or MetaCyc, so a group may be only a fragment of its pathway.

1. dTTP:alpha-D-glucose-1-phosphate thymidylyltransferase, EC 2.7.7.24
   Glucose-1-phosphate + TTP ⇌ PPi + dTDPglucose  (cytosol)
   Genes: GBEM_RS12310

2. dTDPglucose 4,6-hydro-lyase, EC 4.2.1.46
   dTDPglucose → H2O + dTDP-4-oxo-6-deoxy-D-glucose  (cytosol)
   Genes: GBEM_RS16695

3. dTDP-4-dehydro-6-deoxy-D-glucose 3,5-epimerase, EC 5.1.3.13
   dTDP-4-oxo-6-deoxy-D-glucose ⇌ dTDP-4-oxo-L-rhamnose  (cytosol)
   Genes: GBEM_RS12305

4. dTDP-6-deoxy-L-mannose:NADP+ 4-oxidoreductase, EC 1.1.1.133
   NADP + dTDP-rhamnose ⇌ NADPH + H+ + dTDP-4-oxo-L-rhamnose  (cytosol)
   Genes: GBEM_RS16690 and GBEM_RS20070

5. 1D-myo-Inositol 3-phosphate phosphohydrolase, EC 3.1.3.25
   H2O + Inositol 3-phosphate → Phosphate + L-Inositol  (cytosol)
   Genes: GBEM_RS07590

6. ATP:D-glucose 6-phosphotransferase, EC 2.7.1.1, 2.7.1.2
   ATP + D-Glucose ⇌ ADP + H+ + D-glucose-6-phosphate  (cytosol)
   Genes: GBEM_RS10020 and GBEM_RS06660

Subsystem: Streptomycin biosynthesis